fattyacidbiosynthesisinitiationI in an organism or community that the file does not name
Subsystem of PlantCoreMetabolism v2.0.0 (cropsinsilico/tissue-specific-FBA-models), a genome-scale metabolic model of an organism or community that the file does not name. It holds 3 reactions.

1. ACETYL-COA-CARBOXYLTRANSFER-RXN:Acetyl-CoA carboxylase (ACETYL_COA_CARBOXYLTRANSFER_RXN_p), EC 6.4.1.2
   0.1 aATP + H2CO3 + ACETYL-COA + 0.9 ATP -> MALONYL-COA + 0.2 aADP + 0.9 H+ + 0.8 ADP + Pi  (plastid)

2. MALONYL-COA-ACP-TRANSACYL-RXN:[Acyl-carrier protein] S-malonyltransferase (MALONYL_COA_ACP_TRANSACYL_RXN_p), EC 2.3.1.39
   MALONYL-COA + ACP -> CO-A + MALONYL_ACP  (plastid)

3. 2.3.1.180-RXN:Beta-ketoacyl-acyl-carrier-protein synthase III (2.3.1.180_RXN_p)
   ACETYL-COA + MALONYL_ACP + H+ -> Acetoacetyl_ACPs + CARBON-DIOXIDE + CO-A  (plastid)